33871.0 (lanl/friendlyNets): Pyruvate metabolism
Organism: Coriobacterium glomerans
5 reactions and 8 genes.
The model file names no subsystems; reactions are grouped by the subsystem or pathway that their identifiers have in BiGG, VMH, KEGG or MetaCyc, so a group may be only a fragment of its pathway.

1. phosphate:oxaloacetate carboxy-lyase (adding phosphate;phosphoenolpyruvate-forming) (rxn00251_c0), EC 4.1.1.31
   Phosphate + Oxaloacetate + H+ <-> H2O + CO2 + Phosphoenolpyruvate  (cytosol)
   Genes: AEB07568.1

2. Acetyl phosphate phosphohydrolase (rxn00227_c0), EC 3.6.1.7
   H2O + Acetylphosphate -> Phosphate + Acetate + H+  (cytosol)
   Genes: AEB07391.1

3. (S)-Malate:NADP+ oxidoreductase(oxaloacetate-decarboxylating) (rxn00161_c0), EC 1.1.1.40
   L-Malate + NADP -> NADPH + CO2 + Pyruvate  (cytosol)
   Genes: AEB06686.1

4. ATP:pyruvate,phosphate phosphotransferase (rxn00151_c0), EC 2.7.9.1
   ATP + Phosphate + Pyruvate -> PPi + AMP + Phosphoenolpyruvate + 2 H+  (cytosol)
   Genes: AEB06989.1

5. Acetyl-CoA:formate C-acetyltransferase (rxn00157_c0), EC 2.3.1.54
   Acetyl-CoA + Formate -> CoA + Pyruvate  (cytosol)
   Genes: AEB07676.1 or AEB06610.1 or AEB06353.1 or AEB07675.1

Genes: AEB07568.1, AEB06989.1, AEB07391.1, AEB06686.1, AEB07676.1, AEB06610.1, AEB06353.1, AEB07675.1